BC03LN_64 (blhansen/GEM_method_review): Transport, Golgi Apparatus
Organism: an organism or community that the file does not name
20 reactions and 5 genes.
The model file names no subsystems; reactions are grouped by the subsystem or pathway that their identifiers have in BiGG, VMH, KEGG or MetaCyc, so a group may be only a fragment of its pathway.

reaction | equation | compartment | EC | gene rule | PMID
acgagbside hs intracellular transport | alpha GalNAc globoside [cytoplasm] <-> alpha GalNAc globoside [Golgi apparatus] | several | - | - | -
ceramide transport protein | N-acylsphingosine [cytoplasm] <-> N-acylsphingosine [Golgi apparatus] | several | - | HGNC:2205 | -
choline phosphate intracellular transport | choline phosphate(1-) [cytoplasm] <-> choline phosphate(1-) [Golgi apparatus] | several | - | - | -
CMP-Sia Golgi transport via CMP antiport | CMP(2-) [Golgi apparatus] + CMP-N-acetyl-beta-neuraminate(2-) [cytoplasm] <-> CMP(2-) [cytoplasm] + CMP-N-acetyl-beta-neuraminate(2-) [Golgi apparatus] | several | - | HGNC:11021 | -
F1alpha transport (from golgi to lysosome) | F1alpha [Golgi apparatus] <-> F1alpha [lysosome] | several | - | - | -
blood group intracellular transport | alpha-Neu5Ac-(2->3)-beta-D-Gal (1->4)-[alpha-L-Fuc-(1->3)]-beta-D-GlcNAc-(1->3)-beta-D-Gal-(1->4)-beta-D-Glc-(1<->1')-Cer [Golgi apparatus] <-> alpha-Neu5Ac-(2->3)-beta-D-Gal (1->4)-[alpha-L-Fuc-(1->3)]-beta-D-GlcNAc-(1->3)-beta-D-Gal-(1->4)-beta-D-Glc-(1<->1')-Cer [cytoplasm] | several | - | - | -
blood group intracellular transport | Leb glycolipid [Golgi apparatus] <-> Leb glycolipid [cytoplasm] | several | - | - | -
galgluside hs intracellular transport | beta-D-galactosyl-(1->4)-beta-D-glucosyl-(1<->1)-N-acylsphingosine [cytoplasm] <-> beta-D-galactosyl-(1->4)-beta-D-glucosyl-(1<->1)-N-acylsphingosine [Golgi apparatus] | several | - | - | -
GDP intracellular transport | GDP(3-) [cytoplasm] <-> GDP(3-) [Golgi apparatus] | several | - | - | -
H2O transport, Golgi apparatus | H2O [cytoplasm] <-> H2O [Golgi apparatus] | several | - | - | -
proton diffusion (Golgi) | H+ [Golgi apparatus] <-> H+ [cytoplasm] | several | - | - | -
mannose efflux from Golgi apparatus | D-mannose [Golgi apparatus] -> D-mannose [cytoplasm] | several | - | - | -
phosphate transport, Golgi apparatus | phosphate [Golgi apparatus] -> phosphate [cytoplasm] | several | - | - | -
Ser/Thr transport (from golgi to lysosome) | protein-linked serine or threonine residue (O-glycosylation site) [Golgi apparatus] <-> protein-linked serine or threonine residue (O-glycosylation site) [lysosome] | several | - | - | -
sphingomyelin intracellular transport | sphingomyelin d18:1(1+) [cytoplasm] <-> sphingomyelin d18:1(1+) [Golgi apparatus] | several | - | - | -
UDP-Gal Golgi transport via CMP antiport | UDP-D-galactose(2-) [cytoplasm] + UMP(2-) [Golgi apparatus] <-> UDP-D-galactose(2-) [Golgi apparatus] + UMP(2-) [cytoplasm] | several | - | HGNC:11022 | -
UDP-GalNAc Golgi transport via CMP antiport | UDP-N-acetyl-D-galactosamine(2-) [cytoplasm] + UMP(2-) [Golgi apparatus] <-> UDP-N-acetyl-D-galactosamine(2-) [Golgi apparatus] + UMP(2-) [cytoplasm] | several | - | HGNC:11022 | -
UDP-GlcNAc Golgi transport via CMP antiport | UDP-N-acetyl-alpha-D-glucosamine(2-) [cytoplasm] + UMP(2-) [Golgi apparatus] <-> UDP-N-acetyl-alpha-D-glucosamine(2-) [Golgi apparatus] + UMP(2-) [cytoplasm] | several | - | HGNC:20799 | -
GDPFuc Golgi transport via CMP antiport | GDP-L-fucose(2-) [cytoplasm] + GMP(2-) [Golgi apparatus] <-> GDP-L-fucose(2-) [Golgi apparatus] + GMP(2-) [cytoplasm] | several | - | HGNC:20197 | -
GMP transport (Golgi) | GMP(2-) [cytoplasm] <-> GMP(2-) [Golgi apparatus] | several | - | - | -